One subsystem of AGORA2 Streptococcus mutans A19, a genome-scale metabolic model of Streptococcus mutans A19, version 2.01: 14 reactions and 21 genes.

1. N-Acetylglucosamine Kinase, EC 2.7.1.59
   N-acetyl-D-glucosamine + ATP -> N-acetyl-D-glucosamine 6-phosphate(2-) + ADP + H+  (cytosol)

2. Phosphoacetylglucosamine Mutase, EC 5.4.2.3
   N-acetyl-D-glucosamine 6-phosphate(2-) <-> N-Acetyl-D-glucosamine 1-phosphate  (cytosol)
   Genes: WP_002282453.1 or SMU58_RS09365

3. UDP-N-Acetylglucosamine Diphosphorylase, EC 2.7.7.23
   N-Acetyl-D-glucosamine 1-phosphate + H+ + UTP -> Diphosphate + UDP-N-acetyl-alpha-D-glucosamine(2-)  (cytosol)
   Genes: (SMU58_RS06060 and SMU58_RS06060) or (SMU58_RS08900 or I6L88_RS02030 [WP_002262950.1])

4. UDP-N-acetylglucosamine 2-epimerase, EC 5.1.3.14
   UDP-N-acetyl-alpha-D-glucosamine(2-) <-> UDP-N-acetyl-D-mannosamine  (cytosol)
   Genes: SMU58_RS02895 or wecB [WP_002263104.1]

5. beta-1,4-N-acetylmannosaminyltransferase, EC 2.4.1.187
   UDP-N-acetyl-D-mannosamine + Undecaprenyl diphospho N-acetyl-glucosamine <-> N-Acetyl-beta-D-mannosaminyl-1,4-N-acetyl-D- glucosaminyldiphosphoundecaprenol + H+ + UDP  (cytosol)

6. UDP-N-acetyl-D-glucosamine 2-epimerase (Hydrolysis), EC 3.2.1.183, 5.1.3.14, 5.1.3.7
   H2O + UDP-N-acetyl-alpha-D-glucosamine(2-) <-> N-acetyl-D-mannosamine + H+ + UDP  (cytosol)
   Genes: SMU58_RS02895 or wecB [WP_002263104.1]

7. N-acetylneuraminate synthase, EC 2.5.1.56, 4.1.3.19
   N-acetyl-D-mannosamine + H2O + Phosphoenolpyruvate -> N-acetylneuraminate + phosphate  (cytosol)
   Genes: WP_002279827.1

8. UDP-N-Acetylglucosamine 4-Epimerase, EC 5.1.3.7
   UDP-N-acetyl-alpha-D-glucosamine(2-) <-> UDP-N-acetyl-D-galactosamine(2-)  (cytosol)
   Genes: WP_002262881.1 or SMU58_RS05660 or SMU58_RS04380

9. UDP-N-acetylglucosamine 1-carboxyvinyltransferase (EC 2.5.1.7)
   Phosphoenolpyruvate + UDP-N-acetyl-alpha-D-glucosamine(2-) <-> phosphate + UDP-N-acetyl-3-O-(1-carboxyvinyl)-D-glucosamine  (cytosol)
   Genes: SMU58_RS00440 or WP_002262980.1 or murA [WP_002262937.1] or SMU58_RS08965

10. N-Acetylglucosamine-6-Phosphate Deacetylase, EC 3.5.1.25
   N-acetyl-D-glucosamine 6-phosphate(2-) + H2O -> Acetate + D-Glucosamine 6-phosphate  (cytosol)
   Genes: WP_032499029.1 or SMU58_RS01840

11. Glucosamine-6-Phosphate Deaminase, EC 3.5.99.6
   D-Glucosamine 6-phosphate + H2O -> D-Fructose 6-phosphate + Ammonium  (cytosol)
   Genes: WP_002265393.1 or SMU58_RS04875

12. Glutamine-Fructose-6-Phosphate Transaminase, EC 2.6.1.16
   D-Fructose 6-phosphate + L-glutamine -> D-Glucosamine 6-phosphate + L-glutamate  (cytosol)
   Genes: SMU58_RS08530 or SMU58_RS07050

13. N-Acetylneuraminate 9-Phosphate Pyruvate-Lyase (Pyruvate-Phosphorylating), EC 2.5.1.57
   N-acetyl-D-mannosamine 6-phosphate(2-) + H2O + Phosphoenolpyruvate -> N-Acetylneuraminate 9-phosphate + phosphate  (cytosol)
   Genes: WP_002279827.1

14. UDPglucosamine 4-epimerase
   UDP-glucosamine <-> UDP-galactosamine  (cytosol)
   Genes: WP_002262881.1 or SMU58_RS04380 or SMU58_RS05660

Genes: WP_002282453.1, SMU58_RS09365, WP_002279827.1, WP_032499029.1, SMU58_RS01840, WP_002262881.1, SMU58_RS04380, SMU58_RS05660, WP_002265393.1, SMU58_RS04875, SMU58_RS08530, SMU58_RS07050, SMU58_RS02895, wecB, SMU58_RS00440, WP_002262980.1, murA, SMU58_RS08965, SMU58_RS06060, SMU58_RS08900, I6L88_RS02030

Subsystem: Aminosugar metabolism